Central Metabolism in Coprococcus eutactus ATCC 27759
Subsystem of EMBL GEMs Coprococcus eutactus ATCC 27759, a genome-scale metabolic model of Coprococcus eutactus ATCC 27759. It holds 3 reactions and 3 genes.
The model file names no subsystems; reactions are grouped by the subsystem or pathway that their identifiers have in BiGG, VMH, KEGG or MetaCyc, so a group may be only a fragment of its pathway.

1. Inositol 2-dehydrogenase, EC 1.1.1.18
   Myo-Inositol + NAD+ => H+ + NADH + 2-Inosose  (cytosol)
   Genes: NQ536_RS12195

2. 3-oxoacid CoA-transferase (Succinyl-CoA: acetoacetate), EC 2.8.3.5
   Acetoacetate + Succinyl-CoA => Acetoacetyl-CoA + Succinate  (cytosol)
   Genes: NQ536_RS11170

3. Pyruvate,phosphate dikinase., EC 2.7.9.1
   ATP + Phosphate + Pyruvate => AMP + H+ + Phosphoenolpyruvate + Diphosphate  (cytosol)
   Genes: ppdK